miBC2022_Anaerocaecibacter_muris_CLA_AA_M11-draft (thh32/MiMiC2): UDP-N-acetyl-D-glucosamine biosynthesis II
Organism: an organism or community that the file does not name
7 reactions and 3 genes.

reaction | equation | compartment | EC | gene rule | PMID
rxn00558_c0: D-glucose-6-phosphate aldose-ketose-isomerase | D-glucose-6-phosphate <-> D-fructose-6-phosphate | cytosol | 5.3.1.9 | NODE_1_length_400106_cov_444.264081_397449_398777 | -
rxn00555_c0: L-glutamine:D-fructose-6-phosphate isomerase (deaminating) | L-Glutamine + D-fructose-6-phosphate <-> L-Glutamate + D-Glucosamine phosphate | cytosol | 2.6.1.16, 5.3.1.19 | NODE_1_length_400106_cov_444.264081_5957_4134 | -
rxn15064_c0: L-glutamine:D-fructose-6-phosphate isomerase (deaminating) | L-Glutamine + 6-O-phosphonato-beta-D-fructofuranose <-> L-Glutamate + D-Glucosamine phosphate | cytosol | 2.6.1.16, 5.3.1.19 | NODE_1_length_400106_cov_444.264081_5957_4134 | -
rxn02380_c0: beta-D-Glucose 6-phosphate ketol-isomerase | beta-D-Glucose 6-phosphate <-> D-fructose-6-phosphate | cytosol | 5.3.1.9 | NODE_1_length_400106_cov_444.264081_397449_398777 | -
rxn01505_c0: N-Acetyl-D-glucosamine 1-phosphate 1,6-phosphomutase | N-Acetyl-D-glucosamine 6-phosphate <-> N-Acetyl-D-glucosamine1-phosphate | cytosol | 5.4.2.3, 2.7.5.2 | NODE_1_length_400106_cov_444.264081_6865_8139 | -
rxn01977_c0: alpha-D-Glucose 6-phosphate ketol-isomerase | D-glucose-6-phosphate <-> beta-D-Glucose 6-phosphate | cytosol | 5.3.1.9 | NODE_1_length_400106_cov_444.264081_397449_398777 | -
rxn15364_c0: alpha-D-Glucose 6-phosphate ketol-isomerase | 6-O-phosphonato-alpha-D-glucopyranose <-> 6-O-phosphonato-beta-D-fructofuranose | cytosol | 5.3.1.9 | NODE_1_length_400106_cov_444.264081_397449_398777 | -

Genes: NODE_1_length_400106_cov_444.264081_5957_4134, NODE_1_length_400106_cov_444.264081_397449_398777, NODE_1_length_400106_cov_444.264081_6865_8139